Pathway: Protein export - Chlamydia trachomatis L2/434/Bu
KEGG pathway ctb03060
Organism: Chlamydia trachomatis L2/434/Bu (Prokaryotes > Bacteria > Chlamydiota > Chlamydia)
The steps and any description are KEGG's general ones. This genome's genes are matched to them by orthology.
Class: Genetic Information Processing > Folding, sorting and degradation

[Genes]
* secY (CTL0772): protein translocase subunit [K03076]
* secE (CTL0573): protein translocase subunit [K03073]
* secG (CTL0606): preprotein translocase [K03075]
* secF (CTL0708): protein translocase (secFG fusion protein) [K12257]
* CTL0110: preprotein translocase [K03210]
* oxaA (CTL0503): inner membrane protein [K03217]
* secA (CTL0070): preprotein translocase subunit [K03070; EC 7.4.2.8]
* ffh (CTL0280): signal recognition particle, subunit FFH/SRP54 [K03106; EC 3.6.5.4]
* ftsY (CTL0192): Cell Division Protein [K03110]
* lepB (CTL0275): signal peptidase I [K03100; EC 3.4.21.89]
* lspA (CTL0665): lipoprotein signal peptidase [K03101; EC 3.4.23.36]
